A KEGG organism pathway
Organism: Trichophyton verrucosum (Eukaryotes > Fungi > Ascomycetes > Eurotiomycetes)
Projected from a reference pathway through KEGG orthologs, so not all of it need apply to this organism.

Reaction sequence 1:
Step 1: ADP => dADP. dADP + Thioredoxin disulfide + H2O <=> Thioredoxin + ADP (R02017, EC 1.17.4.1). Catalysed by ribonucleoside-diphosphate reductase subunit M1: TRV_05425; ribonucleoside-diphosphate reductase subunit M2: TRV_01368.
Step 2: dADP <=> dATP. ATP + dADP <=> ADP + dATP (R01137, EC 2.7.4.6). Catalysed by nucleoside-diphosphate kinase: TRV_05246.
Step 3: New starting compound: GDP => dGDP. dGDP + Thioredoxin disulfide + H2O <=> GDP + Thioredoxin (R02019, EC 1.17.4.1). Catalysed by ribonucleoside-diphosphate reductase subunit M1: TRV_05425; ribonucleoside-diphosphate reductase subunit M2: TRV_01368.
Step 4: dGDP <=> dGTP. ATP + dGDP <=> ADP + dGTP (R01857, EC 2.7.4.6). Catalysed by nucleoside-diphosphate kinase: TRV_05246.
Step 5: New starting compound: CDP => dCDP. dCDP + Thioredoxin disulfide + H2O <=> Thioredoxin + CDP (R02024, EC 1.17.4.1). Catalysed by ribonucleoside-diphosphate reductase subunit M1: TRV_05425; ribonucleoside-diphosphate reductase subunit M2: TRV_01368.
Step 6: dCDP <=> dCTP. ATP + dCDP <=> ADP + dCTP (R02326, EC 2.7.4.6). Catalysed by nucleoside-diphosphate kinase: TRV_05246.
Step 7: New starting compound: UDP <=> dUDP. dUDP + Thioredoxin disulfide + H2O <=> Thioredoxin + UDP (R02018, EC 1.17.4.1). Catalysed by ribonucleoside-diphosphate reductase subunit M1: TRV_05425; ribonucleoside-diphosphate reductase subunit M2: TRV_01368.
Step 8: dUDP <=> dUTP. ATP + dUDP <=> ADP + dUTP (R02331, EC 2.7.4.6). Catalysed by nucleoside-diphosphate kinase: TRV_05246.

Reaction sequence 2:
Step 1: UDP <=> dUDP. Reaction R02018 (TRV_05425, TRV_01368), as in step 7 of reaction sequence 1.
Step 2: dUDP <=> dUTP. Reaction R02331 (TRV_05246), as in step 8 of reaction sequence 1.
Step 3: dUTP => dUMP. dUTP + H2O <=> dUMP + Diphosphate (R02100, EC 3.6.1.23). Catalysed by dUTP diphosphatase: TRV_00131, TRV_02813.
Step 4: dUMP => dTMP. dUMP + 5,10-Methylenetetrahydrofolate <=> Dihydrofolate + dTMP (R02101, EC 2.1.1.45). Catalysed by thymidylate synthase: TRV_06595.
Step 5: dTMP => dTDP. ATP + dTMP <=> ADP + dTDP (R02094, EC 2.7.4.9). Catalysed by dTMP kinase: TRV_05241.
Step 6: dTDP <=> dTTP. ATP + dTDP <=> ADP + dTTP (R02093, EC 2.7.4.6). Catalysed by nucleoside-diphosphate kinase: TRV_05246.

Reaction sequence 3:
Step 1: IMP => N6-(1,2-Dicarboxyethyl)-AMP. GTP + IMP + L-Aspartate <=> GDP + Orthophosphate + N6-(1,2-Dicarboxyethyl)-AMP (R01135, EC 6.3.4.4). Catalysed by adenylosuccinate synthase: TRV_00968.
Step 2: N6-(1,2-Dicarboxyethyl)-AMP => AMP. N6-(1,2-Dicarboxyethyl)-AMP <=> Fumarate + AMP (R01083, EC 4.3.2.2). Catalysed by adenylosuccinate lyase: TRV_08078.
Step 3: AMP <=> ADP. ATP + AMP <=> 2 ADP (R00127, EC 2.7.4.3). Catalysed by adenylate kinase: TRV_01079; adenylate kinase: TRV_07925. Alternatively: Nucleoside triphosphate + AMP <=> NDP + ADP (R00333, EC 2.7.4.10). Catalysed by nucleoside-triphosphate--adenylate kinase: TRV_03514.
Step 4: ADP <=> ATP. ATP + NDP <=> ADP + Nucleoside triphosphate (R00331, EC 2.7.4.6). Catalysed by nucleoside-diphosphate kinase: TRV_05246.

Reaction sequence 4:
Step 1: IMP => Xanthosine 5'-phosphate. IMP + NAD+ + H2O <=> Xanthosine 5'-phosphate + NADH + H+ (R01130, EC 1.1.1.205). Catalysed by IMP dehydrogenase: TRV_06857.
Step 2: Xanthosine 5'-phosphate => GMP. ATP + Xanthosine 5'-phosphate + Ammonia <=> AMP + Diphosphate + GMP (R01230, EC 6.3.5.2). Catalysed by GMP synthase (glutamine-hydrolysing): TRV_01737. Alternatively: ATP + Xanthosine 5'-phosphate + L-Glutamine + H2O <=> AMP + Diphosphate + GMP + L-Glutamate (R01231, EC 6.3.5.2). Catalysed by GMP synthase (glutamine-hydrolysing): TRV_01737.
Step 3: GMP <=> GDP. ATP + GMP <=> ADP + GDP (R00332, EC 2.7.4.8). Catalysed by guanylate kinase: TRV_03028, TRV_04158.
Step 4: GDP <=> GTP. ATP + GDP <=> ADP + GTP (R00330, EC 2.7.4.6). Catalysed by nucleoside-diphosphate kinase: TRV_05246.

Reaction sequence 5:
Step 1: UMP <=> UDP. ATP + UMP <=> ADP + UDP (R00158, EC 2.7.4.14). Catalysed by UMP-CMP kinase: TRV_02564.
Step 2: UDP <=> UTP. ATP + UDP <=> ADP + UTP (R00156, EC 2.7.4.6). Catalysed by nucleoside-diphosphate kinase: TRV_05246.
Step 3: UTP => CTP. ATP + UTP + Ammonia <=> ADP + Orthophosphate + CTP (R00571, EC 6.3.4.2). Catalysed by CTP synthase: TRV_05789. Alternatively: ATP + UTP + L-Glutamine + H2O <=> ADP + Orthophosphate + CTP + L-Glutamate (R00573, EC 6.3.4.2). Catalysed by CTP synthase: TRV_05789.
Step 4: CTP <=> CDP. ATP + CDP <=> ADP + CTP (R00570, EC 2.7.4.6). Catalysed by nucleoside-diphosphate kinase: TRV_05246.

Reaction sequence 6 (genes listed for only part of it):
Step 1: AMP => IMP. AMP + H2O <=> IMP + Ammonia (R00181, EC 3.5.4.6). Catalysed by AMP deaminase: TRV_01132.
Step 2: IMP => Inosine. IMP + H2O <=> Inosine + Orthophosphate (R01126, EC 3.1.3.99, 3.1.3.-). Catalysed by IMP and pyridine-specific 5'-nucleotidase: TRV_06351.
Step 3: From the substrate of step 1: AMP => Adenosine. Reaction R00183. No gene is listed for this step.
Step 4: Adenosine => Inosine. Adenosine + H2O <=> Inosine + Ammonia (R01560, EC 3.5.4.4). Catalysed by adenosine deaminase CECR1: TRV_00503, TRV_06212.
Step 5: Inosine <=> Hypoxanthine. Reaction R01863. No gene is listed for this step.
Step 6: Hypoxanthine => Xanthine. Hypoxanthine + NAD+ + H2O <=> Xanthine + NADH + H+ (R01768, EC 1.17.1.4). Catalysed by xanthine dehydrogenase/oxidase: TRV_04973. Alternatively: Hypoxanthine + Oxygen + H2O <=> Xanthine + Hydrogen peroxide (R01769, EC 1.17.3.2). Catalysed by xanthine dehydrogenase/oxidase: TRV_04973.
Step 7: Xanthine => Urate. Xanthine + NAD+ + H2O <=> Urate + NADH + H+ (R02103, EC 1.17.1.4). Catalysed by xanthine dehydrogenase/oxidase: TRV_04973. Alternatively: Xanthine + H2O + Oxygen <=> Urate + Hydrogen peroxide (R02107, EC 1.17.3.2). Catalysed by xanthine dehydrogenase/oxidase: TRV_04973.

Further reactions:
  Guanine => Xanthine. Guanine + H2O <=> Xanthine + Ammonia (R01676, EC 3.5.4.3). Catalysed by guanine deaminase: TRV_06340.
  ADP => AMP. ADP + H2O <=> AMP + Orthophosphate (R00122, EC 3.6.1.5). Catalysed by Golgi apyrase: TRV_01726.
  Adenine <=> AMP. AMP + Diphosphate <=> Adenine + 5-Phospho-alpha-D-ribose 1-diphosphate (R00190, EC 2.4.2.7). Catalysed by adenine phosphoribosyltransferase: TRV_01868.
  GDP => GMP. GDP + H2O <=> GMP + Orthophosphate (R00328, EC 3.6.1.5). Catalysed by Golgi apyrase: TRV_01726.
  dGMP => Deoxyguanosine. dGMP + H2O <=> Deoxyguanosine + Orthophosphate (R01968, EC 3.1.3.89). Catalysed by 5'-deoxynucleotidase: TRV_06393.
  dGMP <=> dGDP. ATP + dGMP <=> ADP + dGDP (R02090, EC 2.7.4.8). Catalysed by guanylate kinase: TRV_03028, TRV_04158.
  CDP => CMP. CDP + H2O <=> CMP + Orthophosphate (R00514, EC 3.6.1.5). Catalysed by Golgi apyrase: TRV_01726.
  Uracil => UMP. UMP + Diphosphate <=> Uracil + 5-Phospho-alpha-D-ribose 1-diphosphate (R00966, EC 2.4.2.9). Catalysed by uracil phosphoribosyltransferase: TRV_01876, TRV_02442.
  Uridine => Uracil. Uridine + H2O <=> Uracil + D-Ribose (R01080, EC 3.2.2.3). Catalysed by uridine nucleosidase: TRV_06722.
  CMP <=> CDP. ATP + CMP <=> ADP + CDP (R00512, EC 2.7.4.14). Catalysed by UMP-CMP kinase: TRV_02564.
  dCMP => dUMP. dCMP + H2O <=> dUMP + Ammonia (R01663, EC 3.5.4.12). Catalysed by dCMP deaminase: TRV_03047.
  dUMP => dUDP. ATP + dUMP <=> ADP + dUDP (R02098, EC 2.7.4.9). Catalysed by dTMP kinase: TRV_05241.
  dUMP => Deoxyuridine. dUMP + H2O <=> Deoxyuridine + Orthophosphate (R02102, EC 3.1.3.89). Catalysed by 5'-deoxynucleotidase: TRV_06393.
  dCMP => Deoxycytidine. dCMP + H2O <=> Deoxycytidine + Orthophosphate (R01664, EC 3.1.3.89). Catalysed by 5'-deoxynucleotidase: TRV_06393.
  dCMP <=> dCDP. ATP + dCMP <=> ADP + dCDP (R01665, EC 2.7.4.14). Catalysed by UMP-CMP kinase: TRV_02564.
  dTMP => Thymidine. dTMP + H2O <=> Thymidine + Orthophosphate (R01569, EC 3.1.3.89). Catalysed by 5'-deoxynucleotidase: TRV_06393.
  dTDP => dTMP. dTDP + H2O <=> dTMP + Orthophosphate (R02092, EC 3.6.1.5). Catalysed by Golgi apyrase: TRV_01726.
  dTTP => dTDP. dTTP + H2O <=> dTDP + Orthophosphate (R02095, EC 3.6.1.5). Catalysed by Golgi apyrase: TRV_01726.
  dTTP => dTMP. dTTP + H2O <=> dTMP + Diphosphate (R11323, EC 3.6.1.-). Catalysed by nucleoside triphosphate pyrophosphatase: TRV_06422.
  Adenosine <=> AMP. ATP + Adenosine <=> ADP + AMP (R00185, EC 2.7.1.20). Catalysed by adenosine kinase: TRV_04854.
  ATP => ADP. ATP + H2O <=> ADP + Orthophosphate (R00086, EC 3.6.1.5). Catalysed by Golgi apyrase: TRV_01726.
  GTP => GDP. GTP + H2O <=> GDP + Orthophosphate (R00335, EC 3.6.1.5). Catalysed by Golgi apyrase: TRV_01726.
  UTP => UDP. UTP + H2O <=> UDP + Orthophosphate (R00159, EC 3.6.1.5). Catalysed by Golgi apyrase: TRV_01726.
  UTP => UMP. UTP + H2O <=> UMP + Diphosphate (R00662, EC 3.6.1.-). Catalysed by nucleoside triphosphate pyrophosphatase: TRV_06422.
  CTP => CMP. CTP + H2O <=> CMP + Diphosphate (R00515, EC 3.6.1.-). Catalysed by nucleoside triphosphate pyrophosphatase: TRV_06422.
  CTP => CDP. CTP + H2O <=> CDP + Orthophosphate (R00569, EC 3.6.1.5). Catalysed by Golgi apyrase: TRV_01726.
  XTP => Xanthosine 5'-phosphate. XTP + H2O <=> Xanthosine 5'-phosphate + Diphosphate (R02720, EC 3.6.1.66). Catalysed by XTP/dITP diphosphohydrolase: TRV_01975, TRV_07926.
  dIDP <=> dITP. ATP + dIDP <=> ADP + dITP (R03530, EC 2.7.4.6). Catalysed by nucleoside-diphosphate kinase: TRV_05246.
  dITP => 2'-Deoxyinosine 5'-phosphate. dITP + H2O <=> 2'-Deoxyinosine 5'-phosphate + Diphosphate (R03531, EC 3.6.1.66). Catalysed by XTP/dITP diphosphohydrolase: TRV_01975, TRV_07926.
  2'-Deoxyinosine 5'-phosphate => Deoxyinosine. 2'-Deoxyinosine 5'-phosphate + H2O <=> Deoxyinosine + Orthophosphate (R12958, EC 3.1.3.89). Catalysed by 5'-deoxynucleotidase: TRV_06393.
  ITP => IDP. ITP + H2O <=> IDP + Orthophosphate (R00719, EC 3.6.1.5). Catalysed by Golgi apyrase: TRV_01726.
  IDP <=> ITP. ATP + IDP <=> ADP + ITP (R00722, EC 2.7.4.6). Catalysed by nucleoside-diphosphate kinase: TRV_05246.
  IDP => IMP. IDP + H2O <=> IMP + Orthophosphate (R00961, EC 3.6.1.5). Catalysed by Golgi apyrase: TRV_01726.
  dAMP <=> dADP. ATP + dAMP <=> ADP + dADP (R01547, EC 2.7.4.3). Catalysed by adenylate kinase: TRV_01079; adenylate kinase: TRV_07925.
  dAMP => Deoxyadenosine. dAMP + H2O <=> Deoxyadenosine + Orthophosphate (R02088, EC 3.1.3.89). Catalysed by 5'-deoxynucleotidase: TRV_06393.
  Deoxyadenosine => Deoxyinosine. Deoxyadenosine + H2O <=> Deoxyinosine + Ammonia (R02556, EC 3.5.4.4). Catalysed by adenosine deaminase CECR1: TRV_00503, TRV_06212.

Name of this pathway: Nucleotide metabolism - Trichophyton verrucosum
KEGG pathway tve01232
Class: Pathway map

Modules complete in this genome:
  Adenine ribonucleotide biosynthesis, IMP => ADP,ATP (M00049)
  Guanine ribonucleotide biosynthesis, IMP => GDP,GTP (M00050)
  Pyrimidine ribonucleotide biosynthesis, UMP => UDP/UTP,CDP/CTP (M00052)
  Deoxyribonucleotide biosynthesis, ADP/GDP/CDP/UDP => dATP/dGTP/dCTP/dUTP (M00053)
  Pyrimidine deoxyribonucleotide biosynthesis, UDP => dTTP (M00938)
